Naphthalene degradation in Sulfolobus acidocaldarius Ron12/I
Subsystem of Path2Models BMID000000142769, a genome-scale metabolic model of Sulfolobus acidocaldarius Ron12/I. It holds 2 reactions and 2 genes.
The model assigns no subsystems; reactions are grouped by the KEGG pathway of their KEGG reaction, so a group may be only a fragment of its pathway. Arrows are two-way because the pipeline did not curate directions.

- H(+) + NADH(2-) + 1-naphthaldehyde <=> (1-naphthyl)methanol + NAD(+) in the intracellular. 1-hydroxymethylnaphthalene:NAD+ oxidoreductase (EC 1.1.1.1), encoded by SACRON12I_RS09945 or SACRON12I_RS10280. KEGG R06917.
- H(+) + NADH(2-) + 2-naphthaldehyde <=> (2-naphthyl)methanol + NAD(+) in the intracellular. (2-naphthyl)methanol:NAD+ oxidoreductase (EC 1.1.1.1, 1.1.1.90), encoded by SACRON12I_RS09945 or SACRON12I_RS10280. KEGG R06927.

Genes: SACRON12I_RS09945, SACRON12I_RS10280